One subsystem of AGORA 1.03 Leminorella grimontii ATCC 33999 = DSM 5078, a genome-scale metabolic model of Leminorella grimontii ATCC 33999 = DSM 5078: 13 reactions and 11 genes.

1. 3,4-Dihydroxy-2-butanone-4-phosphate synthase, EC 4.1.99.12
   D-ribulose 5-phosphate(2-) → 3,4-dihydroxy-2-butanone 4-phosphate + Formate + proton  (cytosol)
   Genes: g.206563.CDS.923 and g.206563.CDS.2035

2. riboflavin synthase, EC 2.5.1.78, 2.5.1.9
   4-(1-D-Ribitylamino)-5-aminouracil + 3,4-dihydroxy-2-butanone 4-phosphate → 6,7-Dimethyl-8-(1-D-ribityl)lumazine + 2 Water + hydrogenphosphate  (cytosol)
   Genes: g.206563.CDS.2799

3. riboflavin synthase, EC 2.5.1.9
   2 6,7-Dimethyl-8-(1-D-ribityl)lumazine → 4-(1-D-Ribitylamino)-5-aminouracil + Riboflavin  (cytosol)
   Genes: g.206563.CDS.933

4. flavin reductase (NAD), EC 1.5.1.36, 1.5.1.41
   proton + Nicotinamide adenine dinucleotide - reduced + Riboflavin → Nicotinamide adenine dinucleotide + Reduced riboflavin  (cytosol)
   Genes: g.206563.CDS.35

5. Riboflavin Kinase, EC 2.7.1.26
   ATP + Riboflavin → ADP + FMN + proton  (cytosol)
   Genes: g.206563.CDS.2223 and g.206563.CDS.2223

6. FMN Adenylyltransferase, EC 2.7.7.2
   ATP + FMN + proton → Flavin adenine dinucleotide oxidized + Diphosphate  (cytosol)
   Genes: g.206563.CDS.2223 and g.206563.CDS.2223

7. Ferroxidase, EC 1.16.3.1
   4 Fe2+ + 4 proton + O2 → 4 Fe3+ + 2 Water  (cytosol)
   Genes: g.206563.CDS.3641

8. GTP cyclohydrolase II
   GTP + 3 Water → 2,5-Diamino-6-hydroxy-4-(5-phosphoribosylamino)-pyrimidine + Formate + 2 proton + Diphosphate  (cytosol)
   Genes: g.206563.CDS.923

9. diaminohydroxyphosphoribosylaminopyrimidine deaminase
   2,5-Diamino-6-hydroxy-4-(5-phosphoribosylamino)-pyrimidine + Water + proton → 5-Amino-6-(5-phosphoribosylamino)uracil + Ammonium  (cytosol)
   Genes: g.206563.CDS.2529 and g.206563.CDS.2529

10. 5-amino-6-(5-phosphoribosylamino)uracil reductase, EC 1.1.1.193
   5-Amino-6-(5-phosphoribosylamino)uracil + proton + Nicotinamide adenine dinucleotide phosphate - reduced → 5-Amino-6-(5-phosphoribitylamino)uracil + Nicotinamide adenine dinucleotide phosphate  (cytosol)
   Genes: g.206563.CDS.2529 or g.206563.CDS.2529

11. pyrimidine phosphatase, EC 3.1.3.-, 3.1.3.104
   5-Amino-6-(5-phosphoribitylamino)uracil + Water → 4-(1-D-Ribitylamino)-5-aminouracil + hydrogenphosphate  (cytosol)
   Genes: unknown gene

12. GTP diphosphokinase, EC 2.7.6.5
   ATP + GTP → AMP + Guanosine 3-diphosphate 5-triphosphate + proton  (cytosol)
   Genes: g.206563.CDS.2811 or g.206563.CDS.1629

13. 5-Nucleotidase (dTMP), EC 3.1.3.35, 3.1.3.5, 3.1.3.89
   Water + NMN → hydrogenphosphate + N-Ribosylnicotinamide  (cytosol)
   Genes: g.206563.CDS.3099

Genes: g.206563.CDS.2529, g.206563.CDS.923, g.206563.CDS.2035, g.206563.CDS.3641, g.206563.CDS.35, g.206563.CDS.2223, g.206563.CDS.2811, g.206563.CDS.1629, g.206563.CDS.3099, g.206563.CDS.2799, g.206563.CDS.933

Subsystem: Vitamin B2 metabolism